universe_bacteria (cdanielmachado/carveme): Nucleotides
Organism: an organism or community that the file does not name
8 reactions.
The model file names no subsystems; reactions are grouped by the subsystem or pathway that their identifiers have in BiGG, VMH, KEGG or MetaCyc, so a group may be only a fragment of its pathway.

1. Adenylate kinase (d form)
   DAMP + DATP <-> 2 DADP  (cytosol)

2. ADPglucose diphosphatase, EC 3.6.1.13, 3.6.1.21, 3.6.1.9
   ADPglucose + H2O -> AMP + D-Glucose 1-phosphate + 2 H+  (cytosol)

3. 3'-Phospho-5'-adenylyl sulfate 3'-phosphohydrolase, EC 3.1.3.7
   H2O + 3'-Phosphoadenylyl sulfate -> Adenosine 5'-phosphosulfate + Phosphate  (cytosol)

4. Adenylate kinase
   CMP + CTP <-> 2 CDP  (cytosol)

5. Adenylate kinase
   CTP + DCMP <-> CDP + DCDP  (cytosol)

6. Nucleoside-diphosphatase (dUDP), EC 3.6.1.23
   DUDP + H2O -> DUMP + H+ + Phosphate  (cytosol)

7. Nucleoside-diphosphate kinase (ATP dIDP), EC 2.7.4.6
   ATP + DIDP; 2'-deoxyinosine-5'-diphosphate(3-) <-> ADP + DITP(4-)  (cytosol)

8. Sulfate adenylyltransferase, EC 2.7.7.4
   ATP + H+ + Sulfate -> Adenosine 5'-phosphosulfate + Diphosphate  (cytosol)